One subsystem of AGORA2 Bacillus pumilus ATCC 7061, a genome-scale metabolic model of Bacillus pumilus ATCC 7061, version 2.01: 3 reactions and 9 genes.

- 2 H+ + 2 superoxide → Hydrogen peroxide + O2 in the cytosol. Superoxide Dismutase (EC 1.15.1.1), encoded by g.2139.peg.2852 or g.2139.peg.2748 or g.2139.peg.2538.
- Hydrogen peroxide + Reduced thioredoxin → 2 H2O + Oxidized thioredoxin in the cytosol. hydrogen peroxide reductase (thioredoxin) (EC 1.11.1.7), encoded by g.2139.peg.2533 or g.2139.peg.3938 or g.2139.peg.246 or g.2139.peg.3832.
- 2 Hydrogen peroxide → 2 H2O + O2 in the cytosol. Hydrogen-Peroxide:Hydrogen-Peroxide Oxidoreductase Ec:1.11.1.6, encoded by (g.2139.peg.3461 or g.2139.peg.1800) or (g.2139.peg.1800 or g.2139.peg.3461).

Subsystem: ROS detoxification